# Biosynthesis of secondary metabolites - Marinobacter sp. LQ44 (part 2 of 3)
KEGG pathway mlq01110
Organism: Marinobacter sp. LQ44 (Prokaryotes > Bacteria > other Gammaproteobacteria > Marinobacter)
The steps and any description are KEGG's general ones. This genome's genes are matched to them by orthology.

Glyoxylate cycle (module M00012, partly present)
3. cis-Aconitate <=> Isocitrate. Isocitrate <=> cis-Aconitate + H2O (R01900, EC 4.2.1.3). Catalysed by aconitate hydratase 2 / 2-methylisocitrate dehydratase: ASQ50_19575; aconitate hydratase A / 2-methylisocitrate dehydratase: ASQ50_12105.
4. Isocitrate <=> Glyoxylate. Isocitrate <=> Succinate + Glyoxylate (R00479, EC 4.1.3.1). Catalysed by isocitrate/methylisocitrate lyase: ASQ50_08320.
5. Acetyl-CoA + Glyoxylate <=> (S)-Malate. (S)-Malate + CoA <=> Acetyl-CoA + H2O + Glyoxylate (R00472, EC 2.3.3.9). Catalysed by malate synthase: ASQ50_19635.
6. (S)-Malate <=> Oxaloacetate. Reaction R00342. No gene is listed for this step.

Pantothenate biosynthesis, valine/L-aspartate => pantothenate (module M00119, partly present)
1. L-Valine <=> 3-Methyl-2-oxobutanoic acid. Reaction R01214 (ASQ50_14975), as in step 5 of module M00019.
2. 3-Methyl-2-oxobutanoic acid <=> 2-Dehydropantoate. 5,10-Methylenetetrahydrofolate + 3-Methyl-2-oxobutanoic acid + H2O <=> Tetrahydrofolate + 2-Dehydropantoate (R01226, EC 2.1.2.11). Catalysed by 3-methyl-2-oxobutanoate hydroxymethyltransferase: panB (ASQ50_14325).
3. 2-Dehydropantoate <=> (R)-Pantoate. (R)-Pantoate + NADP+ <=> 2-Dehydropantoate + NADPH + H+ (R02472, EC 1.1.1.169). Catalysed by 2-dehydropantoate 2-reductase: ASQ50_03295, ASQ50_09180.
4. New starting compound: L-Aspartate <=> beta-Alanine. L-Aspartate <=> beta-Alanine + CO2 (R00489, EC 4.1.1.15). Catalysed by glutamate decarboxylase: ASQ50_12530.
5. (R)-Pantoate + beta-Alanine <=> Pantothenate. ATP + (R)-Pantoate + beta-Alanine <=> AMP + Diphosphate + Pantothenate (R02473, EC 6.3.2.1). Catalysed by pantoate--beta-alanine ligase: ASQ50_14320.

Ornithine-ammonia cycle (module M00978, partly present)
1. Ammonia <=> L-Glutamine. ATP + L-Glutamate + Ammonia <=> ADP + Orthophosphate + L-Glutamine (R00253, EC 6.3.1.2). Catalysed by glutamine synthetase: glnA (ASQ50_14915).
2. L-Glutamine <=> Carbamoyl phosphate. 2 ATP + L-Glutamine + HCO3- + H2O <=> 2 ADP + Orthophosphate + L-Glutamate + Carbamoyl phosphate (R00575, EC 6.3.5.5). Catalysed by carbamoyl-phosphate synthase large subunit: carB (ASQ50_07745); carbamoyl-phosphate synthase small subunit: ASQ50_07750.
3. Carbamoyl phosphate <=> L-Citrulline. Carbamoyl phosphate + L-Ornithine <=> Orthophosphate + L-Citrulline (R01398, EC 2.1.3.3). Catalysed by ornithine carbamoyltransferase: ASQ50_16460.
4. L-Citrulline <=> N-(L-Arginino)succinate. ATP + L-Citrulline + L-Aspartate <=> AMP + Diphosphate + N-(L-Arginino)succinate (R01954, EC 6.3.4.5). Catalysed by argininosuccinate synthase: ASQ50_04155.
5. N-(L-Arginino)succinate <=> L-Arginine. N-(L-Arginino)succinate <=> Fumarate + L-Arginine (R01086, EC 4.3.2.1). Catalysed by argininosuccinate lyase: ASQ50_13660.
6. L-Arginine <=> CO2 + Ammonia. Reaction R13308. No gene is listed for this step.

C10-C20 isoprenoid biosynthesis, bacteria (module M00364, partly present)
1. Dimethylallyl diphosphate + Isopentenyl diphosphate <=> Geranyl diphosphate. Dimethylallyl diphosphate + Isopentenyl diphosphate <=> Diphosphate + Geranyl diphosphate (R01658, EC 2.5.1.1). Catalysed by geranylgeranyl diphosphate synthase, type II: ASQ50_15710.
2. Geranyl diphosphate + Isopentenyl diphosphate <=> trans,trans-Farnesyl diphosphate. Geranyl diphosphate + Isopentenyl diphosphate <=> Diphosphate + trans,trans-Farnesyl diphosphate (R02003, EC 2.5.1.10). Catalysed by geranylgeranyl diphosphate synthase, type II: ASQ50_15710.
3. trans,trans-Farnesyl diphosphate + Isopentenyl diphosphate <=> Geranylgeranyl diphosphate. trans,trans-Farnesyl diphosphate + Isopentenyl diphosphate <=> Diphosphate + Geranylgeranyl diphosphate (R02061, EC 2.5.1.29). Catalysed by geranylgeranyl diphosphate synthase, type II: ASQ50_15710.

Trehalose biosynthesis, D-glucose-1P => trehalose (module M00565, partly present)
1. D-Glucose 1-phosphate <=> ADP-glucose. ATP + D-Glucose 1-phosphate <=> Diphosphate + ADP-glucose (R00948, EC 2.7.7.27). Catalysed by glucose-1-phosphate adenylyltransferase: glgC (ASQ50_01235).
2. ADP-glucose <=> Amylose. ADP-glucose + Amylose <=> ADP + Amylose (R02421, EC 2.4.1.21). Catalysed by starch synthase: ASQ50_01225.
3. Amylose <=> Starch (R02110, EC 2.4.1.18). Catalysed by 1,4-alpha-glucan branching enzyme: ASQ50_01230.
4. Starch <=> Maltodextrin. Reaction R11261. No gene is listed for this step.
5. Maltodextrin <=> 1-alpha-D-[(1->4)-alpha-D-Glucosyl](n-1)-alpha-D-glucopyranoside. Reaction R01824. No gene is listed for this step.
6. 1-alpha-D-[(1->4)-alpha-D-Glucosyl](n-1)-alpha-D-glucopyranoside <=> alpha,alpha-Trehalose. Reaction R11256. No gene is listed for this step.

Tyrosine biosynthesis, chorismate => arogenate => tyrosine (module M00040, partly present)
1. Chorismate <=> Prephenate (R01715, EC 5.4.99.5). Catalysed by chorismate mutase / prephenate dehydratase: ASQ50_02965.
2. Prephenate <=> L-Arogenate. Reaction R01731. No gene is listed for this step.
3. L-Arogenate <=> L-Tyrosine. L-Arogenate + NAD+ <=> L-Tyrosine + CO2 + NADH + H+ (R00732, EC 1.3.1.43). Catalysed by cyclohexadieny/prephenate dehydrogenase / 3-phosphoshikimate 1-carboxyvinyltransferase: ASQ50_02955.

Further reactions
  3-Oxo-OPC8-CoA <=> OPC6-CoA. OPC6-CoA + Acetyl-CoA <=> CoA + 3-Oxo-OPC8-CoA (R07891, EC 2.3.1.16). Catalysed by acetyl-CoA acyltransferase: ASQ50_08495, fadA (ASQ50_02275).
  3-Oxo-OPC6-CoA <=> OPC4-CoA. OPC4-CoA + Acetyl-CoA <=> CoA + 3-Oxo-OPC6-CoA (R07895, EC 2.3.1.16). Catalysed by acetyl-CoA acyltransferase: ASQ50_08495, fadA.
  3-Oxo-OPC4-CoA <=> (+)-7-Isojasmonic acid CoA. (+)-7-Isojasmonic acid CoA + Acetyl-CoA <=> CoA + 3-Oxo-OPC4-CoA (R07899, EC 2.3.1.16). Catalysed by acetyl-CoA acyltransferase: ASQ50_08495, fadA.
  Acetyl-CoA <=> Acetoacetyl-CoA. 2 Acetyl-CoA <=> CoA + Acetoacetyl-CoA (R00238, EC 2.3.1.16, 2.3.1.9). Catalysed by acetyl-CoA C-acetyltransferase: ASQ50_03700, ASQ50_04770, ASQ50_07225, ASQ50_08495, ASQ50_17530, ASQ50_18120; acetyl-CoA acyltransferase: ASQ50_08495, fadA.
  trans-Anhydromevalonate 5-phosphate <=> Isopentenyl phosphate. trans-Anhydromevalonate 5-phosphate <=> Isopentenyl phosphate + CO2 (R12895, EC 4.1.1.126). Catalysed by flavin prenyltransferase: ASQ50_15895.
  1,4-Dihydroxy-2-naphthoyl-CoA <=> 1,4-Dihydroxy-2-naphthoate. 1,4-Dihydroxy-2-naphthoyl-CoA + H2O <=> 1,4-Dihydroxy-2-naphthoate + CoA (R07262, EC 3.1.2.28). Catalysed by 1,4-dihydroxy-2-naphthoyl-CoA hydrolase: ASQ50_09570.
  2-Phosphoglycolate <=> Glycolate. 2-Phosphoglycolate + H2O <=> Glycolate + Orthophosphate (R01334, EC 3.1.3.18). Catalysed by phosphoglycolate phosphatase: ASQ50_06790, ASQ50_12825, ASQ50_19500.
  Glycolate + Oxygen <=> Glyoxylate + Hydrogen peroxide (R00475, EC 1.1.3.15). Catalysed by glycolate dehydrogenase FAD-linked subunit: ASQ50_07435; glycolate dehydrogenase FAD-binding subunit: glcE (ASQ50_07430); glycolate dehydrogenase iron-sulfur subunit: glcF (ASQ50_07425).
  Glycine <=> L-Serine. 5,10-Methylenetetrahydrofolate + Glycine + H2O <=> Tetrahydrofolate + L-Serine (R00945, EC 2.1.2.1). Catalysed by glycine hydroxymethyltransferase: glyA (ASQ50_15245).
  Hydroxypyruvate <=> D-Glycerate. D-Glycerate + NAD+ <=> Hydroxypyruvate + NADH + H+ (R01388, EC 1.1.1.29, 1.1.1.81). Catalysed by glycerate dehydrogenase: ASQ50_06500; glyoxylate/hydroxypyruvate reductase: ASQ50_08510.
  Hydroxypyruvate <=> D-Glycerate. D-Glycerate + NADP+ <=> Hydroxypyruvate + NADPH + H+ (R01392, EC 1.1.1.79, 1.1.1.81). Catalysed by glyoxylate/hydroxypyruvate reductase: ASQ50_08510.
  Glycine <=> Ammonia. Glycine + Tetrahydrofolate + NAD+ <=> 5,10-Methylenetetrahydrofolate + Ammonia + CO2 + NADH + H+ (R01221, EC 1.4.1.27). Catalysed by dihydrolipoyl dehydrogenase: ASQ50_02225, ASQ50_13065; glycine cleavage system H protein: ASQ50_15105.
  Demethylmenaquinol <=> Menaquinol. Demethylmenaquinol + S-Adenosyl-L-methionine <=> Menaquinol + S-Adenosyl-L-homocysteine (R09736, EC 2.1.1.163). Catalysed by demethylmenaquinone methyltransferase / 2-methoxy-6-polyprenyl-1,4-benzoquinol methylase: ubiE.
  D-Mannose 6-phosphate <=> D-Mannose 1-phosphate (R01818, EC 5.4.2.8). Catalysed by phosphomannomutase: ASQ50_13495; phosphomannomutase / phosphoglucomutase: ASQ50_12640.
  D-Mannose 1-phosphate <=> GDP-mannose. GTP + D-Mannose 1-phosphate <=> Diphosphate + GDP-mannose (R00885, EC 2.7.7.13). Catalysed by mannose-1-phosphate guanylyltransferase: cpsB (ASQ50_15035).
  Uroporphyrinogen III <=> Precorrin 2. 2 S-Adenosyl-L-methionine + Uroporphyrinogen III <=> 2 S-Adenosyl-L-homocysteine + Precorrin 2 (R03194, EC 2.1.1.107). Catalysed by uroporphyrin-III C-methyltransferase: ASQ50_00715; uroporphyrin-III C-methyltransferase: ASQ50_13635.
  Anthraniloyl-CoA <=> 2-Methylquinolin-4-ol. Anthraniloyl-CoA + 2 Malonyl-CoA <=> 2-Methylquinolin-4-ol + 3 CO2 + 3 CoA (R12049, EC 2.3.1.-). Catalysed by acyl carrier protein: ASQ50_19540.
  Indoleglycerol phosphate <=> Indole. Indoleglycerol phosphate <=> Indole + D-Glyceraldehyde 3-phosphate (R02340, EC 4.2.1.20). Catalysed by tryptophan synthase alpha chain: ASQ50_00660; tryptophan synthase beta chain: ASQ50_00655.
  L-Methionine <=> S-Adenosyl-L-methionine. Orthophosphate + Diphosphate + S-Adenosyl-L-methionine <=> ATP + L-Methionine + H2O (R00177, EC 2.5.1.6). Catalysed by S-adenosylmethionine synthetase: ASQ50_06435.
  L-Serine <=> O-Acetyl-L-serine. L-Serine + Acetyl-CoA <=> O-Acetyl-L-serine + CoA (R00586, EC 2.3.1.30). Catalysed by serine O-acetyltransferase: ASQ50_02410.
  dTDP-4-dehydro-beta-L-rhamnose <=> dTDP-L-rhamnose. dTDP-L-rhamnose + NADP+ <=> dTDP-4-dehydro-beta-L-rhamnose + NADPH + H+ (R02777, EC 1.1.1.133). Catalysed by dTDP-4-dehydrorhamnose reductase: ASQ50_16045.
  Prephenate <=> Phenylpyruvate. Prephenate <=> Phenylpyruvate + H2O + CO2 (R01373, EC 4.2.1.51). Catalysed by chorismate mutase / prephenate dehydratase: ASQ50_02965.
  Phenylpyruvate <=> L-Phenylalanine. L-Phenylalanine + 2-Oxoglutarate <=> Phenylpyruvate + L-Glutamate (R00694, EC 2.6.1.1, 2.6.1.9). Catalysed by aspartate aminotransferase: ASQ50_02915, ASQ50_12905; histidinol-phosphate aminotransferase: ASQ50_02960, ASQ50_04790.
  L-Arogenate <=> L-Phenylalanine. L-Arogenate <=> L-Phenylalanine + H2O + CO2 (R00691, EC 4.2.1.51). Catalysed by chorismate mutase / prephenate dehydratase: ASQ50_02965.
  L-Glutamate + L-Cysteine => gamma-L-Glutamyl-L-cysteine. ATP + L-Glutamate + L-Cysteine <=> ADP + Orthophosphate + gamma-L-Glutamyl-L-cysteine (R00894, EC 6.3.2.2). Catalysed by glutamate---cysteine ligase: ASQ50_13540.
  trans,trans-Farnesyl diphosphate <=> di-trans,poly-cis-Undecaprenyl diphosphate. trans,trans-Farnesyl diphosphate + 8 Isopentenyl diphosphate <=> di-trans,poly-cis-Undecaprenyl diphosphate + 8 Diphosphate (R06447, EC 2.5.1.31). Catalysed by undecaprenyl diphosphate synthase: ASQ50_03965.
  trans,trans-Farnesyl diphosphate <=> all-trans-Octaprenyl diphosphate. trans,trans-Farnesyl diphosphate + 5 Isopentenyl diphosphate <=> all-trans-Octaprenyl diphosphate + 5 Diphosphate (R09248, EC 2.5.1.90). Catalysed by octaprenyl-diphosphate synthase: ASQ50_15310.
  Acyl-carrier protein + Malonyl-CoA <=> Malonyl-[acyl-carrier protein]. Malonyl-CoA + Acyl-carrier protein <=> CoA + Malonyl-[acyl-carrier protein] (R01626, EC 2.3.1.39). Catalysed by [acyl-carrier-protein] S-malonyltransferase: ASQ50_19530.
  Acetyl-CoA <=> Malonyl-CoA. ATP + Acetyl-CoA + HCO3- <=> ADP + Orthophosphate + Malonyl-CoA (R00742, EC 6.4.1.2). Catalysed by acetyl-CoA carboxylase, biotin carboxylase subunit: ASQ50_08220; acetyl-CoA carboxylase carboxyl transferase subunit alpha: ASQ50_03500; acetyl-CoA carboxylase carboxyl transferase subunit beta: ASQ50_00665; acetyl-CoA carboxylase biotin carboxyl carrier protein: ASQ50_08215.
  Acetaldehyde <=> Acetate. Acetaldehyde + NAD+ + H2O <=> Acetate + NADH + H+ (R00710, EC 1.2.1.3). Catalysed by aldehyde dehydrogenase (NAD+): ASQ50_08480, ASQ50_08895.
  Acetate <=> Acetyl-CoA. ATP + Acetate + CoA <=> AMP + Diphosphate + Acetyl-CoA (R00235, EC 6.2.1.1). Catalysed by acetyl-CoA synthetase: ASQ50_16760, ASQ50_17370.
  Propanoyl-CoA + Acetyl-CoA <=> 2-Methylacetoacetyl-CoA. Propanoyl-CoA + Acetyl-CoA <=> CoA + 2-Methylacetoacetyl-CoA (R00927, EC 2.3.1.16). Catalysed by acetyl-CoA acyltransferase: ASQ50_08495, fadA.
  Acetaldehyde <=> Acetate. Acetaldehyde + NADP+ + H2O <=> Acetate + NADPH + H+ (R00711, EC 1.2.1.-). Catalysed by aldehyde dehydrogenase: ASQ50_07955.
  Malonyl-CoA <=> Dodecanoyl-[acyl-carrier protein]. Malonyl-CoA + Acetyl-CoA <=> Dodecanoyl-[acyl-carrier protein] (R11671). Catalysed by 3-oxoacyl-[acyl-carrier protein] reductase: ASQ50_05845, fabG (ASQ50_18020), fabG (ASQ50_18115), fabG (ASQ50_19535); enoyl-[acyl-carrier protein] reductase I: ASQ50_00735; [acyl-carrier-protein] S-malonyltransferase: ASQ50_19530.
  4-Hydroxybenzoyl-CoA <=> 4-Hydroxybenzoate. 4-Hydroxybenzoyl-CoA + H2O <=> 4-Hydroxybenzoate + CoA (R01301, EC 3.1.2.23). Catalysed by 4-hydroxybenzoyl-CoA thioesterase: ASQ50_20260.
  L-Aspartate <=> Oxaloacetate. L-Aspartate + 2-Oxoglutarate <=> Oxaloacetate + L-Glutamate (R00355, EC 2.6.1.1). Catalysed by aspartate aminotransferase: ASQ50_02915, ASQ50_12905.
  Oxaloacetate <=> Phosphoenolpyruvate. ATP + Oxaloacetate <=> ADP + Phosphoenolpyruvate + CO2 (R00341, EC 4.1.1.49). Catalysed by phosphoenolpyruvate carboxykinase (ATP): ASQ50_11700.
  Pyruvate <=> Phosphoenolpyruvate. ATP + Pyruvate + H2O <=> AMP + Phosphoenolpyruvate + Orthophosphate (R00199, EC 2.7.9.2). Catalysed by pyruvate, water dikinase: ASQ50_19455.
  Pyruvate <=> Phosphoenolpyruvate. ATP + Pyruvate <=> ADP + Phosphoenolpyruvate (R00200, EC 2.7.1.40). Catalysed by pyruvate kinase: ASQ50_08655, ASQ50_19735.
  Pyruvate <=> Acetyl-CoA. Pyruvate + CoA + NAD+ <=> Acetyl-CoA + CO2 + NADH + H+ (R00209, EC 1.2.1.104). Catalysed by pyruvate dehydrogenase E1 component: aceE (ASQ50_07565); dihydrolipoyl dehydrogenase: ASQ50_02225, ASQ50_13065; pyruvate dehydrogenase E2 component (dihydrolipoyllysine-residue acetyltransferase): ASQ50_07560.
  4-Coumarate <=> 4-Hydroxystyrene. 4-Coumarate <=> 4-Hydroxystyrene + CO2 (R02952, EC 4.1.1.102). Catalysed by flavin prenyltransferase: ASQ50_15895.
  Sinapyl alcohol <=> Syringyl lignin (R03919, EC 1.11.1.21). Catalysed by catalase-peroxidase: ASQ50_02790.
  L-Tyrosine <=> 3-(4-Hydroxyphenyl)pyruvate. L-Tyrosine + 2-Oxoglutarate <=> 3-(4-Hydroxyphenyl)pyruvate + L-Glutamate (R00734, EC 2.6.1.1, 2.6.1.9). Catalysed by aspartate aminotransferase: ASQ50_02915, ASQ50_12905; histidinol-phosphate aminotransferase: ASQ50_02960, ASQ50_04790.
  Coniferyl alcohol <=> Guaiacyl lignin (R02596, EC 1.11.1.21). Catalysed by catalase-peroxidase: ASQ50_02790.
  4-Coumaryl alcohol <=> p-Hydroxyphenyl lignin (R04007, EC 1.11.1.21). Catalysed by catalase-peroxidase: ASQ50_02790.
  Dimethylallyl diphosphate <=> tRNA containing 6-isopentenyladenosine. Dimethylallyl diphosphate + tRNA adenine <=> Diphosphate + tRNA containing 6-isopentenyladenosine (R01122, EC 2.5.1.75). Catalysed by tRNA dimethylallyltransferase: ASQ50_05140.
  Dimethylallyl diphosphate <=> 1-Hydroxy-2-methyl-2-butenyl 4-diphosphate. Dimethylallyl diphosphate + 2 Oxidized ferredoxin + H2O <=> 1-Hydroxy-2-methyl-2-butenyl 4-diphosphate + 2 Reduced ferredoxin + 2 H+ (R08210, EC 1.17.7.4). Catalysed by 4-hydroxy-3-methylbut-2-en-1-yl diphosphate reductase: ispH.
  Menaquinone <=> Menaquinol. Menaquinone + H+ + NADH <=> Menaquinol + NAD+ (R02964, EC 1.6.5.2). Catalysed by NAD(P)H dehydrogenase (quinone): ASQ50_11135; NAD(P)H dehydrogenase (quinone): ASQ50_03520, ASQ50_07075.
  Phylloquinol <=> Phylloquinone. Phylloquinone + NADH + H+ <=> Phylloquinol + NAD+ (R03816, EC 1.6.5.2). Catalysed by NAD(P)H dehydrogenase (quinone): ASQ50_11135; NAD(P)H dehydrogenase (quinone): ASQ50_03520, ASQ50_07075.
  L-Valine <=> 3-Methyl-2-oxobutanoic acid. L-Valine + Pyruvate <=> 3-Methyl-2-oxobutanoic acid + L-Alanine (R01215, EC 2.6.1.66). Catalysed by valine--pyruvate aminotransferase: avtA (ASQ50_03370); alanine-synthesizing transaminase: ASQ50_19975.
  L-Valine <=> 3-Methyl-2-oxobutanoic acid. L-Valine + H2O + NAD+ <=> 3-Methyl-2-oxobutanoic acid + Ammonia + NADH + H+ (R01434, EC 1.4.1.9). Catalysed by leucine dehydrogenase: ASQ50_05635.
  L-Isoleucine <=> (S)-3-Methyl-2-oxopentanoic acid. L-Isoleucine + NAD+ + H2O <=> (S)-3-Methyl-2-oxopentanoic acid + Ammonia + NADH + H+ (R02196, EC 1.4.1.9). Catalysed by leucine dehydrogenase: ASQ50_05635.
  2-Oxoglutarate <=> Succinyl-CoA. 2-Oxoglutarate + CoA + NAD+ <=> Succinyl-CoA + CO2 + NADH + H+ (R08549, EC 1.2.1.105). Catalysed by 2-oxoglutarate dehydrogenase E1 component: ASQ50_02235; dihydrolipoyl dehydrogenase: ASQ50_02225, ASQ50_13065; 2-oxoglutarate dehydrogenase E2 component (dihydrolipoamide succinyltransferase): ASQ50_02230.
  L-Glutamate <=> 2-Oxoglutarate. 2 L-Glutamate + NADP+ <=> L-Glutamine + 2-Oxoglutarate + NADPH + H+ (R00114, EC 1.4.1.13). Catalysed by glutamate synthase (NADPH) large chain: gltB (ASQ50_15215); glutamate synthase (NADPH) small chain: ASQ50_15220.
  L-Glutamate <=> L-Glutamyl 5-phosphate. ATP + L-Glutamate <=> ADP + L-Glutamyl 5-phosphate (R00239, EC 2.7.2.11). Catalysed by glutamate 5-kinase: ASQ50_15330.
  L-Glutamate <=> N-Acetyl-L-glutamate. Acetyl-CoA + L-Glutamate <=> CoA + N-Acetyl-L-glutamate (R00259, EC 2.3.1.1). Catalysed by glutamate N-acetyltransferase / amino-acid N-acetyltransferase: argJ (ASQ50_15685); amino-acid N-acetyltransferase: ASQ50_12660.
  N-Acetyl-L-glutamate <=> N-Acetyl-L-glutamate 5-phosphate. ATP + N-Acetyl-L-glutamate <=> ADP + N-Acetyl-L-glutamate 5-phosphate (R02649, EC 2.7.2.8). Catalysed by acetylglutamate kinase: ASQ50_12645.
  L-Glutamate + L-Aspartate 4-semialdehyde <=> 2-Oxoglutarate + L-2,4-Diaminobutanoate (R06977, EC 2.6.1.76). Catalysed by diaminobutyrate-2-oxoglutarate transaminase: ASQ50_10135.
  Uroporphyrinogen I <=> Coproporphyrinogen I. Uroporphyrinogen I <=> Coproporphyrinogen I + 4 CO2 (R04972, EC 4.1.1.37). Catalysed by uroporphyrinogen decarboxylase: hemE.
  Heme <=> Heme O. Heme + H2O + trans,trans-Farnesyl diphosphate <=> Heme O + Diphosphate (R07411, EC 2.5.1.141). Catalysed by heme o synthase: ASQ50_10470.
  Heme O <=> Heme A. Heme O + H2O + 2 Acceptor <=> Heme A + 2 Reduced acceptor (R07412, EC 1.17.99.9). Catalysed by heme a synthase: ASQ50_10475.
  3-Phospho-D-glycerate <=> 3-Phospho-D-glyceroyl phosphate. ATP + 3-Phospho-D-glycerate <=> ADP + 3-Phospho-D-glyceroyl phosphate (R01512, EC 2.7.2.3). Catalysed by phosphoglycerate kinase: ASQ50_06415.
  3-Phospho-D-glycerate <=> 3-Phosphonooxypyruvate. 3-Phospho-D-glycerate + NAD+ <=> 3-Phosphonooxypyruvate + NADH + H+ (R01513, EC 1.1.1.95). Catalysed by D-3-phosphoglycerate dehydrogenase / 2-oxoglutarate reductase: ASQ50_05380.
  L-Serine <=> Pyruvate. L-Serine <=> Pyruvate + Ammonia (R00220, EC 4.3.1.19). Catalysed by threonine dehydratase: ASQ50_08175.
  L-Serine <=> O-Phospho-L-serine. O-Phospho-L-serine + H2O <=> L-Serine + Orthophosphate (R00582, EC 3.1.3.3). Catalysed by phosphoserine phosphatase: ASQ50_05220; phosphoserine / homoserine phosphotransferase: thrH.
  O-Phospho-L-serine <=> 3-Phosphonooxypyruvate. O-Phospho-L-serine + 2-Oxoglutarate <=> 3-Phosphonooxypyruvate + L-Glutamate (R04173, EC 2.6.1.52). Catalysed by phosphoserine aminotransferase: ASQ50_02970.
  L-Cystathionine <=> L-Homocysteine. L-Cystathionine + H2O <=> L-Homocysteine + Ammonia + Pyruvate (R01286, EC 4.4.1.13). Catalysed by cysteine-S-conjugate beta-lyase: ASQ50_11395.
  L-Homocysteine <=> L-Methionine. 5-Methyltetrahydrofolate + L-Homocysteine <=> Tetrahydrofolate + L-Methionine (R00946, EC 2.1.1.13). Catalysed by 5-methyltetrahydrofolate--homocysteine methyltransferase: ASQ50_00815.
  2-(2'-Methylthio)ethylmalic acid <=> 3-(2'-Methylthio)ethylmalic acid (R08620, EC 4.2.1.170). Catalysed by 3-isopropylmalate/(R)-2-methylmalate dehydratase large subunit: ASQ50_00620.
  2-Oxo-5-methylthiopentanoic acid <=> Homomethionine. 2-Oxo-5-methylthiopentanoic acid + L-Amino acid <=> Homomethionine + 2-Oxo acid (R08622, EC 2.6.1.-). Catalysed by branched-chain amino acid aminotransferase: ASQ50_14975.
  L-Homocysteine <=> L-Methionine. 5-Methyltetrahydropteroyltri-L-glutamate + L-Homocysteine <=> Tetrahydropteroyltri-L-glutamate + L-Methionine (R04405, EC 2.1.1.14). Catalysed by 5-methyltetrahydropteroyltriglutamate--homocysteine methyltransferase: ASQ50_15095.
  D-Glycerate <=> 2-Phospho-D-glycerate. D-Glycerate + ATP <=> 2-Phospho-D-glycerate + ADP (R08572, EC 2.7.1.165). Catalysed by glycerate 2-kinase: ASQ50_17905.
  2-Phospho-D-glycerate <=> Phosphoenolpyruvate. 2-Phospho-D-glycerate <=> Phosphoenolpyruvate + H2O (R00658, EC 4.2.1.11). Catalysed by enolase 1/2/3: eno (ASQ50_03480).
  2-Phospho-D-glycerate <=> 3-Phospho-D-glycerate (R01518, EC 5.4.2.12). Catalysed by 2,3-bisphosphoglycerate-independent phosphoglycerate mutase: ASQ50_07275.
  Ammonia <=> L-Glutamine. L-Glutamine + H2O <=> L-Glutamate + Ammonia (R00256, EC 6.3.5.5). Catalysed by carbamoyl-phosphate synthase large subunit: carB; carbamoyl-phosphate synthase small subunit: ASQ50_07750.
  L-Proline <=> (S)-1-Pyrroline-5-carboxylate. L-Proline + NAD+ <=> (S)-1-Pyrroline-5-carboxylate + NADH + H+ (R01248, EC 1.5.1.2). Catalysed by pyrroline-5-carboxylate reductase: ASQ50_13905.
  L-Proline <=> (S)-1-Pyrroline-5-carboxylate. L-Proline + NADP+ <=> (S)-1-Pyrroline-5-carboxylate + NADPH + H+ (R01251, EC 1.5.1.2). Catalysed by pyrroline-5-carboxylate reductase: ASQ50_13905.
  L-Proline <=> (S)-1-Pyrroline-5-carboxylate. L-Proline + Quinone <=> (S)-1-Pyrroline-5-carboxylate + Hydroquinone (R01253, EC 1.5.5.2). Catalysed by RHH-type transcriptional regulator, proline utilization regulon repressor / proline dehydrogenase / delta 1-pyrroline-5-carboxylate dehydrogenase: ASQ50_17925.
  ATP + Glycerol <=> ADP + sn-Glycerol 3-phosphate (R00847, EC 2.7.1.30). Catalysed by glycerol kinase: ASQ50_16450.
  Links D-Glyceraldehyde and D-Glycerate. D-Glyceraldehyde + NAD+ + H2O <=> D-Glycerate + NADH + H+ (R01752, EC 1.2.1.3). Catalysed by aldehyde dehydrogenase (NAD+): ASQ50_08480, ASQ50_08895.
  Links Triacylglycerol and 1,2-Diacyl-sn-glycerol. Triacylglycerol + H2O <=> 1,2-Diacyl-sn-glycerol + Fatty acid (R02250, EC 3.1.1.3). Catalysed by triacylglycerol lipase: ASQ50_00365, ASQ50_11375; TAG lipase / steryl ester hydrolase / phospholipase A2 / LPA acyltransferase: ASQ50_00500.
  CDP-diacylglycerol <=> Phosphatidylserine. CDP-diacylglycerol + L-Serine <=> CMP + Phosphatidylserine (R01800, EC 2.7.8.8). Catalysed by CDP-diacylglycerol---serine O-phosphatidyltransferase: ASQ50_15460.
  Phosphatidylserine <=> Phosphatidylethanolamine. Phosphatidylserine <=> Phosphatidylethanolamine + CO2 (R02055, EC 4.1.1.65). Catalysed by phosphatidylserine decarboxylase: ASQ50_05190.
  Phosphatidate <=> CDP-diacylglycerol. CTP + Phosphatidate <=> Diphosphate + CDP-diacylglycerol (R01799, EC 2.7.7.41). Catalysed by phosphatidate cytidylyltransferase: ASQ50_03960.
  Phosphatidate <=> 1-Acyl-sn-glycerol 3-phosphate. Phosphatidate + CoA <=> 1-Acyl-sn-glycerol 3-phosphate + Acyl-CoA (R02241, EC 2.3.1.51). Catalysed by 1-acyl-sn-glycerol-3-phosphate acyltransferase: ASQ50_07860, ASQ50_12060; TAG lipase / steryl ester hydrolase / phospholipase A2 / LPA acyltransferase: ASQ50_00500.
  Links Triacylglycerol and 1,2-Diacyl-sn-glycerol. Triacylglycerol + CoA <=> 1,2-Diacyl-sn-glycerol + Acyl-CoA (R02251, EC 2.3.1.20). Catalysed by wax synthase / diacylglycerol O-acyltransferase: ASQ50_06545, ASQ50_07810, ASQ50_08050, ASQ50_10055, ASQ50_15295.
  Phosphatidylcholine <=> (9Z,12Z,15Z)-Octadecatrienoic acid. Phosphatidylcholine + H2O <=> 1-Acyl-sn-glycero-3-phosphocholine + (9Z,12Z,15Z)-Octadecatrienoic acid (R07859, EC 3.1.1.4). Catalysed by phospholipase A1/A2: ASQ50_13500; TAG lipase / steryl ester hydrolase / phospholipase A2 / LPA acyltransferase: ASQ50_00500.
  Phosphatidylcholine <=> (9Z,12Z,15Z)-Octadecatrienoic acid. Phosphatidylcholine + H2O <=> 2-Acyl-sn-glycero-3-phosphocholine + (9Z,12Z,15Z)-Octadecatrienoic acid (R07860, EC 3.1.1.32). Catalysed by phospholipase A1/A2: ASQ50_13500.
  ADP <=> ATP. ATP + NDP <=> ADP + Nucleoside triphosphate (R00331, EC 2.7.4.6). Catalysed by nucleoside-diphosphate kinase: ASQ50_02395.
  L-Glutamate 5-semialdehyde <=> L-Glutamyl 5-phosphate. L-Glutamate 5-semialdehyde + Orthophosphate + NADP+ <=> L-Glutamyl 5-phosphate + NADPH + H+ (R03313, EC 1.2.1.41). Catalysed by glutamate-5-semialdehyde dehydrogenase: ASQ50_15810.
  N-Acetyl-L-glutamate 5-semialdehyde <=> N-Acetyl-L-glutamate 5-phosphate. N-Acetyl-L-glutamate 5-semialdehyde + Orthophosphate + NADP+ <=> N-Acetyl-L-glutamate 5-phosphate + NADPH + H+ (R03443, EC 1.2.1.38). Catalysed by N-acetyl-gamma-glutamyl-phosphate reductase: ASQ50_14445.
